A KEGG organism pathway
Organism: Thermomonas sp. XSG (Prokaryotes > Bacteria > other Gammaproteobacteria > Thermomonas)
Projected from a reference pathway through KEGG orthologs, so not all of it need apply to this organism.
Only part of this genome's gene assignments is listed here.

Reaction sequence 1:
1) D-Glucose 1-phosphate => dTDP-glucose. dTTP + D-Glucose 1-phosphate <=> Diphosphate + dTDP-glucose (R02328, EC 2.7.7.24). Catalysed by glucose-1-phosphate thymidylyltransferase: rfbA (ICG51_000626).
2) dTDP-glucose => dTDP-4-oxo-6-deoxy-D-glucose. dTDP-glucose <=> dTDP-4-oxo-6-deoxy-D-glucose + H2O (R06513, EC 4.2.1.46). Catalysed by dTDP-glucose 4,6-dehydratase: rfbB (ICG51_000627).
3) dTDP-4-oxo-6-deoxy-D-glucose <=> dTDP-4-dehydro-beta-L-rhamnose (R06514, EC 5.1.3.13). Catalysed by dTDP-4-dehydrorhamnose 3,5-epimerase: rfbC (ICG51_000625).
4) dTDP-4-dehydro-beta-L-rhamnose => dTDP-L-rhamnose. dTDP-L-rhamnose + NADP+ <=> dTDP-4-dehydro-beta-L-rhamnose + NADPH + H+ (R02777, EC 1.1.1.133). Catalysed by dTDP-4-dehydrorhamnose reductase: rfbD (ICG51_000624).

Name of this pathway: Streptomycin biosynthesis - Thermomonas sp. XSG
KEGG pathway thex00521
Class: Metabolism > Biosynthesis of other secondary metabolites

Streptomycin is an aminocyclitol-aminoglycoside antibiotic produced by Streptomyces griseus. Streptomycin consists of aminocyclitol (streptidine), 6-deoxyhexose (streptose), and N-methyl-L-glucosamine moieties, which are formed by independent biosynthetic pathways. All of the moieties are derived from D-glucose. The streptidine moiety is synthesized via myo-inositol, which is then oxidized at C-1 and transaminated to give scyllo-inosamine. After phosphorylation, the compound is transamidinated by arginine. The same procedure is repeated at the C-3 position. The streptose moiety is made from D-glucose via a dTDP-glucose pathway. The exact biosynthetic route for the N-methyl-L-glucosamine moiety is unknown, though the biosynthetic gene cluster have been proposed.

Modules complete in this genome:
* dTDP-L-Rha biosynthesis, Glc-1P => dTDP-L-Rha (M00793)
